Triacylglycerol metabolism TG(12:0/20:0/25:0) (PW007887)

Organism: Saccharomyces cerevisiae S288C
Source: YMDB

Proteins:
Diacylglycerol O-acyltransferase 1 (DGA1, YOR245C, Q08650); Probable 1-acyl-sn-glycerol-3-phosphate acyltransferase (SLC1, YDL052C, P33333); Glycerol-3-phosphate O-acyltransferase 1 (GPT1, YBL011W, P32784); Glycerol-3-phosphate O-acyltransferase 2 (GPT2, YKR067W, P36148); Lysophospholipid acyltransferase (ALE1, YOR175C, Q08548); CTP-dependent diacylglycerol kinase 1 (DGK1, YOR311C, Q12382); Sterol esterase TGL1 (TGL1, YKL140W, P34163); Lipase 2 (TGL2, YDR058C, P54857); Lipase 3 (TGL3, YMR313C, P40308); Lipase 5 (TGL5, YOR081C, Q12043); Lipase 4 (TGL4, YKR089C, P36165); Monoglyceride lipase (YJU3, YKL094W, P28321); Phosphatidic acid phosphohydrolase 1 (PAH1, YMR165C, P32567); Lysophosphatidic acid:oleoyl-CoA acyltransferase 1 (LOA1, YPR139C, Q06508)

Metabolites:
Coenzyme A; CDP; Palmitic acid; Glycerol 3-phosphate; Cytidine triphosphate; Glycerol; cerotic acid; hydron; water; phosphate; PA(16:0/16:1(9Z)); DG(12:0/20:0/0:0); LPA(12:0/0:0); MG(25:0/0:0/0:0); PA(12:0/20:0); TG(12:0/20:0/25:0)

Reactions of these enzymes among the pathway's metabolites:
1. DG(12:0/20:0/0:0) + Cytidine triphosphate => PA(12:0/20:0) + Hydrogen Ion + CDP; enzyme: CTP-dependent diacylglycerol kinase 1 (DGK1)
2. PA(12:0/20:0) + Water => DG(12:0/20:0/0:0) + Phosphate; enzyme: Phosphatidic acid phosphohydrolase 1 (PAH1)
3. DG(12:0/20:0/0:0) + water => hydron + Palmitic acid + MG(25:0/0:0/0:0); enzyme: Lipase 3 (TGL3)
4. MG(25:0/0:0/0:0) + water => Palmitic acid + hydron + Glycerol; enzyme: Monoglyceride lipase (YJU3)